# Carbon fixation in photosynthetic organisms - Bacillus amyloliquefaciens DSM 7
KEGG pathway bao00710
Organism: Bacillus amyloliquefaciens DSM 7 (Prokaryotes > Bacteria > Bacilli > Bacillus)
Derived from the reference map by orthology, which does not show that the pathway is active here.
Class: Metabolism > Energy metabolism

Reductive pentose phosphate cycle (Calvin cycle) (module M00165, partly present)
(1) CO2 + D-Ribulose 1,5-bisphosphate => 3-Phospho-D-glycerate. Reaction R00024. No gene is listed for this step.
(2) 3-Phospho-D-glycerate => 3-Phospho-D-glyceroyl phosphate. ATP + 3-Phospho-D-glycerate <=> ADP + 3-Phospho-D-glyceroyl phosphate (R01512, EC 2.7.2.3). Catalysed by phosphoglycerate kinase: pgk (BAMF_3255).
(3) 3-Phospho-D-glyceroyl phosphate => D-Glyceraldehyde 3-phosphate. D-Glyceraldehyde 3-phosphate + Orthophosphate + NAD+ <=> 3-Phospho-D-glyceroyl phosphate + NADH + H+ (R01061, EC 1.2.1.12, 1.2.1.59). Catalysed by glyceraldehyde 3-phosphate dehydrogenase (phosphorylating): gapA (BAMF_3256); glyceraldehyde-3-phosphate dehydrogenase (NAD(P)+) (phosphorylating): gapB (BAMF_2705). Alternatively: D-Glyceraldehyde 3-phosphate + Orthophosphate + NADP+ <=> 3-Phospho-D-glyceroyl phosphate + NADPH + H+ (R01063, EC 1.2.1.59). Catalysed by glyceraldehyde-3-phosphate dehydrogenase (NAD(P)+) (phosphorylating): gapB.
(4) D-Glyceraldehyde 3-phosphate <=> Glycerone phosphate (R01015, EC 5.3.1.1). Catalysed by triosephosphate isomerase (TIM): tpiA (BAMF_3254).
(5) D-Glyceraldehyde 3-phosphate + Glycerone phosphate => D-Fructose 1,6-bisphosphate. D-Fructose 1,6-bisphosphate <=> Glycerone phosphate + D-Glyceraldehyde 3-phosphate (R01068, EC 4.1.2.13). Catalysed by fructose-bisphosphate aldolase, class II: fbaA (BAMF_3549).
(6) D-Fructose 1,6-bisphosphate => D-Fructose 6-phosphate. D-Fructose 1,6-bisphosphate + H2O <=> D-Fructose 6-phosphate + Orthophosphate (R00762, EC 3.1.3.11). Catalysed by fructose-1,6-bisphosphatase II: glpX (BAMF_3546); fructose-1,6-bisphosphatase III: fbp (BAMF_3825).
(7) D-Fructose 6-phosphate + D-Glyceraldehyde 3-phosphate <=> D-Erythrose 4-phosphate + D-Xylulose 5-phosphate (R01067, EC 2.2.1.1). Catalysed by transketolase: tkt (BAMF_1875).
(8) D-Erythrose 4-phosphate + Glycerone phosphate => Sedoheptulose 1,7-bisphosphate. Sedoheptulose 1,7-bisphosphate <=> Glycerone phosphate + D-Erythrose 4-phosphate (R01829, EC 4.1.2.13). Catalysed by fructose-bisphosphate aldolase, class II: fbaA.
(9) From the product of step 7: D-Erythrose 4-phosphate + D-Fructose 6-phosphate => Sedoheptulose 7-phosphate + D-Glyceraldehyde 3-phosphate. Sedoheptulose 7-phosphate + D-Glyceraldehyde 3-phosphate <=> D-Erythrose 4-phosphate + D-Fructose 6-phosphate (R08575, EC 2.2.1.2). Catalysed by transaldolase: ywjH (BAMF_3548).
(10) From the product of step 8: Sedoheptulose 1,7-bisphosphate => Sedoheptulose 7-phosphate. Reaction R01845. No gene is listed for this step.
(11) Sedoheptulose 7-phosphate + D-Glyceraldehyde 3-phosphate <=> D-Ribose 5-phosphate + D-Xylulose 5-phosphate (R01641, EC 2.2.1.1). Catalysed by transketolase: tkt.
(12) D-Ribose 5-phosphate <=> D-Ribulose 5-phosphate (R01056, EC 5.3.1.6). Catalysed by ribose 5-phosphate isomerase B: ywlF (BAMF_3529).
(13) From the product of step 11: D-Xylulose 5-phosphate => D-Ribulose 5-phosphate. D-Ribulose 5-phosphate <=> D-Xylulose 5-phosphate (R01529, EC 5.1.3.1). Catalysed by ribulose-phosphate 3-epimerase: rpe (BAMF_1651).
(14) D-Ribulose 5-phosphate => D-Ribulose 1,5-bisphosphate. Reaction R01523. No gene is listed for this step.

Further reactions
  Oxaloacetate => (S)-Malate. (S)-Malate + NAD+ <=> Oxaloacetate + NADH + H+ (R00342, EC 1.1.1.37). Catalysed by malate dehydrogenase: mdh (BAMF_2715).
  Oxaloacetate => Phosphoenolpyruvate. ATP + Oxaloacetate <=> ADP + Phosphoenolpyruvate + CO2 (R00341, EC 4.1.1.49). Catalysed by phosphoenolpyruvate carboxykinase (ATP): pckA (BAMF_2839).
